SRR22360824_bin.10 (ParkinsonLab/Chicken_microbiome): D-galactosamine and N-acetyl-D-galactosamine degradation
Organism: an organism or community that the file does not name
3 reactions and 3 genes.

1. N-Acetyl-D-glucosamine-6-phosphate amidohydrolase, EC 3.5.1.25, 3.5.1.80
   H2O + N-Acetyl-D-glucosamine 6-phosphate → Acetate + D-Glucosamine phosphate  (cytosol)
   Genes: k141_206721_3331_2261

2. N-Acetyl-D-galactosamine 6-phosphate amidohydrolase, EC 3.5.1.25, 3.5.1.80
   H2O + N-Acetyl-D-galactosamine 6-phosphate ⇌ Acetate + D-Galactosamine 6-phosphate  (cytosol)
   Genes: k141_206721_3331_2261

3. ATP:D-tagatose-6-phosphate 1-phosphotransferase, EC 2.7.1.11
   ATP + D-Tagatose 6-phosphate → H+ + ADP + D-Tagatose 1,6-biphosphate  (cytosol)
   Genes: k141_78029_1281_2171 or k141_91429_1574_633

Genes: k141_206721_3331_2261, k141_78029_1281_2171, k141_91429_1574_633